One subsystem of AGORA 1.03 Prevotella pallens ATCC 700821, a genome-scale metabolic model of Prevotella pallens ATCC 700821: 9 reactions and 10 genes.

1. N-Acetyl-D-glucosamine amidohydrolase
   N-acetyl-D-glucosamine + Water => acetate + D-Glucosamine  (cytosol)
   Genes: g.28900.CDS.1175

2. CDPglucose 4,6-hydro-lyase
   CDPglucose => CDP-4-dehydro-6-deoxy-D-glucose + Water  (cytosol)
   Genes: g.28900.CDS.460

3. Glutamine-Fructose-6-Phosphate Transaminase, EC 2.6.1.16
   D-Fructose 6-phosphate + L-glutamine => D-Glucosamine 6-phosphate + L-glutamate(1-)  (cytosol)
   Genes: 997353.4.peg.1460

4. UDP-N-Acetylglucosamine Diphosphorylase, EC 2.7.7.23
   N-Acetyl-D-glucosamine 1-phosphate + proton + UTP => Diphosphate + UDP-N-acetyl-alpha-D-glucosamine(2-)  (cytosol)
   Genes: unknown gene

5. UDP-N-acetylglucosamine 2-epimerase, EC 5.1.3.14
   UDP-N-acetyl-alpha-D-glucosamine(2-) <=> UDP-N-acetyl-D-mannosamine  (cytosol)
   Genes: g.28900.CDS.271 or g.28900.CDS.1857

6. UDP-N-acetyl-D-glucosamine 2-epimerase (Hydrolysis), EC 3.2.1.183, 5.1.3.14, 5.1.3.7
   Water + UDP-N-acetyl-alpha-D-glucosamine(2-) <=> N-acetyl-D-mannosamine + proton + UDP  (cytosol)
   Genes: g.28900.CDS.1857 or g.28900.CDS.271

7. UDP-N-Acetylglucosamine 4-Epimerase, EC 5.1.3.2, 5.1.3.7
   UDP-N-acetyl-alpha-D-glucosamine(2-) <=> UDP-N-acetyl-D-galactosamine(2-)  (cytosol)
   Genes: g.28900.CDS.2151 or g.28900.CDS.1465

8. UDP-N-acetylglucosamine acyltransferase, EC 2.3.1.129
   (R)-3-Hydroxytetradecanoyl-[acyl-carrier protein] + UDP-N-acetyl-alpha-D-glucosamine(2-) <=> acyl carrier protein + UDP-3-O-(3-hydroxytetradecanoyl)-N-acetylglucosamine  (cytosol)
   Genes: g.28900.CDS.474 or g.28900.CDS.1895

9. UDP-N-acetylglucosamine 1-carboxyvinyltransferase (EC 2.5.1.7)
   Phosphoenolpyruvate + UDP-N-acetyl-alpha-D-glucosamine(2-) <=> hydrogenphosphate + UDP-N-acetyl-3-O-(1-carboxyvinyl)-D-glucosamine  (cytosol)
   Genes: g.28900.CDS.642

Genes: g.28900.CDS.1175, g.28900.CDS.460, 997353.4.peg.1460, g.28900.CDS.271, g.28900.CDS.1857, g.28900.CDS.2151, g.28900.CDS.1465, g.28900.CDS.474, g.28900.CDS.1895, g.28900.CDS.642

Subsystem: Aminosugar metabolism